AGORA2 Enterococcus faecalis ERV63: Flavonoid, isoflavonoid, and polyphenol metabolism
Organism: Enterococcus faecalis ERV63
18 reactions and 17 genes.

reaction | equation | compartment | EC | gene rule | PMID
S-Adenosyl-L-methionine:zymosterol C-methyltransferase | S-Adenosyl-L-methionine + zymosterol <-> S-Adenosyl-L-homocysteine + Fecosterol + H+ | cytosol | - | HMPREF1336_RS08520 or WP_002357569.1 | -
S-Adenosyl-L-methionine: Cycloartenol Methyltransferase | S-Adenosyl-L-methionine + Cycloartenol <-> 24-Methylenecycloartanol + S-Adenosyl-L-homocysteine + H+ | cytosol | - | HMPREF1336_RS08520 or WP_002357569.1 | -
S-adenosyl-L-methionine:16-methoxy-2,3-dihydro-3-hydroxytabersonine N-methyltransferase | 16-Methoxy-2,3-dihydro-3-hydroxytabersonine + S-Adenosyl-L-methionine <-> S-Adenosyl-L-homocysteine + Deacetoxyvindoline + H+ | cytosol | - | WP_002287874.1 or HMPREF1336_RS10735 | -
S-Adenosyl-L-methionine:5,7,4-trihydroxyflavone 4-O-methyltransferase | S-Adenosyl-L-methionine + Apigenin <-> Acacetin + S-Adenosyl-L-homocysteine + H+ | cytosol | - | HMPREF1336_RS16485 or WP_002391607.1 | -
Deoxylimonate A-ring-lactonohydrolase | Deoxylimonate + H2O <-> Deoxylimononic acid D-ring-lactone + H+ | cytosol | - | HMPREF1336_RS16805 | -
hydroxycinnamoyl-CoA:anthocyanidin 3,5-diglucoside 5-O-glucoside-6-O-hydroxycinnamoyltransferase | Caffeoyl-CoA + Pelargonidin 3,5-di-beta-D-glucoside <-> CoA + H+ + Pelargonidin 3-glucoside 5-caffeoylglucoside | cytosol | - | HMPREF1336_RS16975 | -
hydroxycinnamoyl-CoA:anthocyanidin 3,5-diglucoside 5-O-glucoside-6-O-hydroxycinnamoyltransferase | Caffeoyl-CoA + Delphinidin 3,5-diglucoside <-> CoA + Delphinidin 3-glucoside 5-caffoyl-glucoside + H+ | cytosol | - | HMPREF1336_RS16975 | -
hydroxycinnamoyl-CoA:anthocyanidin 3,5-diglucoside 5-O-glucoside-6-O-hydroxycinnamoyltransferase | 4-coumaroyl-CoA(4-) + Pelargonidin 3,5-di-beta-D-glucoside <-> Pelargonidin 3-O-beta-D-glucoside 5-O-(6-coumaroyl-beta-D-glucoside) + CoA | cytosol | - | HMPREF1336_RS16975 | -
hydroxycinnamoyl-CoA:anthocyanidin 3,5-diglucoside 5-O-glucoside-6-O-hydroxycinnamoyltransferase | 4-coumaroyl-CoA(4-) + Delphinidin 3,5-diglucoside <-> Delphinidin 3-O-beta-D-glucoside 5-O-(6-coumaroyl-beta-D-glucoside) + CoA | cytosol | - | HMPREF1336_RS16975 | -
hydroxycinnamoyl-CoA:anthocyanidin 3,5-diglucoside 5-O-glucoside-6-O-hydroxycinnamoyltransferase | Caffeoyl-CoA + Cyanin <-> Cyanidin 3-glucoside 5-caffeoylglucoside + CoA + H+ | cytosol | - | HMPREF1336_RS16975 | -
hydroxycinnamoyl-CoA:anthocyanidin 3,5-diglucoside 5-O-glucoside-6-O-hydroxycinnamoyltransferase | 4-coumaroyl-CoA(4-) + Cyanin <-> Cyanidin 3-O-beta-D-glucoside 5-O-(6-coumaroyl-beta-D-glucoside) + CoA | cytosol | - | HMPREF1336_RS16975 | -
(R)-mandelate:NAD+ 2-oxidoreductase | NAD+ + (R)-Mandelate <-> Benzoylformate + H+ + NADH | cytosol | - | HMPREF1336_RS10130 or WP_002382160.1 | -
(R)-(+)-Citronellal:NAD+ Oxidoreductase | H2O + NAD+ + (R)-(+)-Citronellal <-> Citronellate + 2 H+ + NADH | cytosol | - | WP_002382160.1 or HMPREF1336_RS10130 | -
(S)-(-)-Citronellal:NAD+ Oxidoreductase | H2O + NAD+ + (S)-3,7-Dimethyloct-6-enal <-> Citronellate + 2 H+ + NADH | cytosol | - | WP_002382160.1 or HMPREF1336_RS10130 | -
thiomorpholine-3-carboxylate:NADP+ 5,6-oxidoreductase | NADP+ + Thiomorpholine 3-carboxylate <-> 3,4-Dehydrothiomorpholine-3-carboxylate + H+ + NADPH | cytosol | - | WP_002357432.1 or WP_002382195.1 | -
thiomorpholine-3-carboxylate:NAD+ 5,6-oxidoreductase | NAD+ + Thiomorpholine 3-carboxylate <-> 3,4-Dehydrothiomorpholine-3-carboxylate + H+ + NADH | cytosol | - | WP_002357432.1 or WP_002382195.1 | -
violaxanthin-neoxanthin isomerase (epoxide-opening) | Violaxanthin <-> Neoxanthin | cytosol | - | HMPREF1336_RS16525 or WP_002355185.1 or WP_002416027.1 or WP_002359138.1 or WP_002382749.1 | -
violaxanthin-neoxanthin isomerase (epoxide-opening) | 9-cis-Neoxanthin <-> 9-cis-Violaxanthin | cytosol | - | WP_002382749.1 or WP_002359138.1 or WP_002416027.1 or WP_002355185.1 or HMPREF1336_RS16525 | -

Genes: HMPREF1336_RS08520, WP_002357569.1, HMPREF1336_RS16805, HMPREF1336_RS16975, WP_002287874.1, HMPREF1336_RS10735, HMPREF1336_RS10130, WP_002382160.1, HMPREF1336_RS16485, WP_002391607.1, WP_002357432.1, WP_002382195.1, HMPREF1336_RS16525, WP_002355185.1, WP_002416027.1, WP_002359138.1, WP_002382749.1